AGORA2 Streptococcus agalactiae MRI Z1 214: Glyoxylate and dicarboxylate metabolism
Organism: Streptococcus agalactiae MRI Z1 214
5 reactions and 6 genes.

- 3-Ethylmalate + CoA + H+ ⇌ Butanoyl-CoA + glyoxylate + H2O in the cytosol. 3-Ethylmalate glyoxylate-lyase (CoA-butanoylating), encoded by WP_000586351.1.
- glyoxylate + H+ + NADH → glycolate + NAD+ in the cytosol. Glycolate dehydrogenase (NAD) (EC 1.1.1.26), encoded by (SAG0162_RS19230 and SAG0162_RS19230) or SAG0162_RS19230. MetaNetX MNXR2759.
- glyoxylate + H+ + NADPH → glycolate + NADP+ in the cytosol. Glycolate Dehydrogenase (NADP) (EC 1.1.1.79), encoded by SAG0162_RS19230 and SAG0162_RS19230. Rhea 10995; KEGG R00465; MetaNetX MNXR100332.
- CO2 + glycolaldehyde → H+ + 3-hydroxypyruvate in the cytosol. Glycoaldehyde:CO2 ligase (EC 4.1.1.40), encoded by SAG0162_RS21490 or QOR44_RS02390. MetaNetX MNXR3013.
- 3-hydroxypyruvate ⇌ 2-Hydroxy-3-oxopropanoate in the cytosol. hydroxypyruvate isomerase (EC 5.3.1.22), encoded by WP_000686158.1 or WP_000974604.1. MetaNetX MNXR3014.